221027.38 (emmamglass/ProbioticsAndWomensHealth): Histidine metabolism
Organism: Treponema putidum
6 reactions and 7 genes.
The model file names no subsystems; reactions are grouped by the subsystem or pathway that their identifiers have in BiGG, VMH, KEGG or MetaCyc, so a group may be only a fragment of its pathway.
Identifiers like tpk:JO40_02790 are KEGG genes, often of other species, which seem to stand in for this genome's matching genes.

- L-Histidine → Urocanate + NH3 in the cytosol. L-Histidine Ammonia-Lyase (Urocanate-Forming) (EC 4.3.1.3), encoded by tpk:JO40_02790.
- 4-Imidazolone-5-propanoate ⇌ H2O + Urocanate in the cytosol. 4,5-Dihydro-4-oxo-5-imidazolepropanoate hydro-lyase (EC 4.2.1.49), encoded by tpk:JO40_07420.
- 5-Formiminotetrahydrofolate + L-Glutamate ⇌ N-Formimino-L-glutamate + Tetrahydrofolate in the cytosol. 5-Formiminotetrahydrofolate:L-glutamate N-formiminotransferase (EC 2.1.2.5), encoded by tpk:JO40_03990 or osp:Odosp_0734.
- Imidazole acetaldehyde + H2O + NAD ⇌ 4-Imidazoleacetate + NADH + 2 H+ in the cytosol. Imidazole acetaldehyde:NAD+ oxidoreductase (EC 1.2.1.3), encoded by tpk:JO40_00990.
- H2O + 4-Imidazolone-5-propanoate → N-Formimino-L-glutamate in the cytosol. 4-imidazolone-5-propanoate amidohydrolase (EC 3.5.2.7), encoded by tpk:JO40_03860.
- L-histidinol-phosphate + H2O → L-Histidinol + Phosphate in the cytosol. HISTIDPHOS-RXN (EC 3.1.3.15), encoded by tpk:JO40_02170.